A KEGG organism pathway
Organism: Acinetobacter baumannii AbH12O-A2 (Prokaryotes > Bacteria > other Gammaproteobacteria > Acinetobacter)
Projected from a reference pathway through KEGG orthologs, so not all of it need apply to this organism.

## Reactions
- Propanoyl-CoA <=> Propenoyl-CoA. Electron-transferring flavoprotein + Propanoyl-CoA <=> Reduced electron-transferring flavoprotein + Propenoyl-CoA (R04432, EC 1.3.8.1). Catalysed by butyryl-CoA dehydrogenase: LX00_00695.
- Propenoyl-CoA <=> 3-Hydroxypropionyl-CoA. 3-Hydroxypropionyl-CoA <=> Propenoyl-CoA + H2O (R03045, EC 4.2.1.17). Catalysed by enoyl-CoA hydratase: LX00_06635, LX00_00700, LX00_06890; 3-hydroxyacyl-CoA dehydrogenase / enoyl-CoA hydratase / 3-hydroxybutyryl-CoA epimerase: LX00_15585; 3-hydroxyacyl-CoA dehydrogenase / enoyl-CoA hydratase / 3-hydroxybutyryl-CoA epimerase / enoyl-CoA isomerase: fadB (LX00_01615).
- 3-Oxopropanoate => Acetyl-CoA. 3-Oxopropanoate + CoA + NAD+ <=> Acetyl-CoA + CO2 + NADH + H+ (R00705, EC 1.2.1.18, 1.2.1.27). Catalysed by malonate-semialdehyde dehydrogenase (acetylating) / methylmalonate-semialdehyde dehydrogenase: LX00_12050, LX00_17685, LX00_00680.
- 3-Oxopropanoate => Acetyl-CoA. 3-Oxopropanoate + CoA + NADP+ <=> Acetyl-CoA + CO2 + NADPH + H+ (R00706, EC 1.2.1.18). Catalysed by malonate-semialdehyde dehydrogenase (acetylating) / methylmalonate-semialdehyde dehydrogenase: LX00_12050, LX00_17685, LX00_00680.
- Propanoyl-CoA => (S)-Methylmalonyl-CoA. ATP + Propanoyl-CoA + HCO3- <=> ADP + Orthophosphate + (S)-Methylmalonyl-CoA (R01859, EC 6.4.1.3). Catalysed by acetyl-CoA/propionyl-CoA/long-chain acyl-CoA carboxylase, biotin carboxylase, biotin carboxyl carrier protein: LX00_06305.
- Oxaloacetate + Propanoyl-CoA <=> 2-Methylcitrate. 2-Methylcitrate + CoA <=> Propanoyl-CoA + Oxaloacetate + H2O (R00931, EC 2.3.3.5). Catalysed by 2-methylcitrate synthase: LX00_00580.
- 2-Methylcitrate => 2-Methyl-trans-aconitate. 2-Methylcitrate <=> 2-Methyl-trans-aconitate + H2O (R11263, EC 4.2.1.117). Catalysed by 2-methylcitrate dehydratase (2-methyl-trans-aconitate forming): LX00_00585.
- (Z)-But-2-ene-1,2,3-tricarboxylate <=> (2S,3R)-3-Hydroxybutane-1,2,3-tricarboxylate. (2S,3R)-3-Hydroxybutane-1,2,3-tricarboxylate <=> (Z)-But-2-ene-1,2,3-tricarboxylate + H2O (R04425, EC 4.2.1.99). Catalysed by aconitate hydratase 2 / 2-methylisocitrate dehydratase: LX00_11520.
- (2S,3R)-3-Hydroxybutane-1,2,3-tricarboxylate <=> Succinate. (2S,3R)-3-Hydroxybutane-1,2,3-tricarboxylate <=> Pyruvate + Succinate (R00409, EC 4.1.3.30). Catalysed by methylisocitrate lyase: prpB (LX00_00575).
- Propanoyl-CoA <=> Propionyladenylate. Propionyladenylate + CoA <=> AMP + Propanoyl-CoA (R00926, EC 6.2.1.1). Catalysed by acetyl-CoA synthetase: LX00_11610, LX00_17890, LX00_00690.
- Propionyladenylate <=> Propanoate. ATP + Propanoate <=> Diphosphate + Propionyladenylate (R01354, EC 6.2.1.1). Catalysed by acetyl-CoA synthetase: LX00_11610, LX00_17890, LX00_00690.
- Propanoyl phosphate <=> Propanoyl-CoA. Propanoyl-CoA + Orthophosphate <=> Propanoyl phosphate + CoA (R00921, EC 2.3.1.8). Catalysed by phosphate acetyltransferase: LX00_02500.
- Enzyme N6-(dihydrolipoyl)lysine => Enzyme N6-(lipoyl)lysine. Enzyme N6-(dihydrolipoyl)lysine + NAD+ <=> Enzyme N6-(lipoyl)lysine + NADH + H+ (R07618, EC 1.8.1.4). Catalysed by dihydrolipoyl dehydrogenase: LX00_14515, LX00_16000, LX00_08645.
- Propanoate <=> Propanoyl phosphate. ATP + Propanoate <=> ADP + Propanoyl phosphate (R01353, EC 2.7.2.1). Catalysed by acetate kinase: LX00_02505.
- 3-Oxopropanoate <=> beta-Alanine. L-Alanine + 3-Oxopropanoate <=> Pyruvate + beta-Alanine (R00907, EC 2.6.1.18). Catalysed by beta-alanine--pyruvate transaminase: LX00_12055.
- beta-Alanine <=> 3-Oxopropanoate. beta-Alanine + 2-Oxoglutarate <=> 3-Oxopropanoate + L-Glutamate (R00908, EC 2.6.1.19). Catalysed by 4-aminobutyrate aminotransferase: LX00_17750.
- Acetyl-CoA => Malonyl-CoA. ATP + Acetyl-CoA + HCO3- <=> ADP + Orthophosphate + Malonyl-CoA (R00742, EC 6.4.1.2). Catalysed by acetyl-CoA carboxylase, biotin carboxylase subunit: LX00_11060; acetyl-CoA carboxylase carboxyl transferase subunit alpha: LX00_03000; acetyl-CoA carboxylase carboxyl transferase subunit beta: LX00_15655; acetyl-CoA carboxylase biotin carboxyl carrier protein: LX00_11055; acetyl-CoA/propionyl-CoA/long-chain acyl-CoA carboxylase, biotin carboxylase, biotin carboxyl carrier protein: LX00_06305.
- (S)-Methylmalonate semialdehyde => Propanoyl-CoA. (S)-Methylmalonate semialdehyde + CoA + NAD+ <=> Propanoyl-CoA + CO2 + NADH + H+ (R00935, EC 1.2.1.27). Catalysed by malonate-semialdehyde dehydrogenase (acetylating) / methylmalonate-semialdehyde dehydrogenase: LX00_12050, LX00_17685, LX00_00680.
- Succinate <=> Succinyl-CoA. ATP + Succinate + CoA <=> ADP + Orthophosphate + Succinyl-CoA (R00405, EC 6.2.1.5). Catalysed by succinyl-CoA synthetase alpha subunit: LX00_14505; succinyl-CoA synthetase beta subunit: sucC (LX00_14510).

Name of this pathway: Propanoate metabolism - Acinetobacter baumannii AbH12O-A2
KEGG pathway abk00640
Class: Metabolism > Carbohydrate metabolism
